Transport, extracellular in an organism or community that the file does not name
Subsystem of GCF_051065075.1 (pascalaldo/bigg_models_data), a genome-scale metabolic model of an organism or community that the file does not name. It holds 29 reactions and 52 genes.
The model file names no subsystems; reactions are grouped by the subsystem or pathway that their identifiers have in BiGG, VMH, KEGG or MetaCyc, so a group may be only a fragment of its pathway.

reaction | equation | compartment | EC | gene rule | PMID
Acetaldehyde reversible transport | Acetaldehyde [extracellular space] ⇌ Acetaldehyde [cytosol] | several | - | none (spontaneous) | -
N-acetyl-D-mannosamine transport via PTS | N-Acetyl-D-mannosamine [extracellular space] + Phosphoenolpyruvate [cytosol] → N-Acetyl-D-mannosamine 6-phosphate [cytosol] + Pyruvate [cytosol] | several | - | CLOINNGCF_051065075_16890 or (CLOINNGCF_051065075_05110 and CLOINNGCF_051065075_08185) | -
N-acetylneuraminate proton symport | N-Acetylneuraminate [extracellular space] + H+ [extracellular space] → N-Acetylneuraminate [cytosol] + H+ [cytosol] | several | - | CLOINNGCF_051065075_09985 | -
L alanine reversible transport via proton symport | L-Alanine [extracellular space] + H+ [extracellular space] → L-Alanine [cytosol] + H+ [cytosol] | several | - | CLOINNGCF_051065075_04465 or CLOINNGCF_051065075_14800 | -
Alanine-Sodium symporter | L-Alanine [extracellular space] + Sodium [extracellular space] → L-Alanine [cytosol] + Sodium [cytosol] | several | - | CLOINNGCF_051065075_04465 or CLOINNGCF_051065075_14800 | -
Biotin uptake | Biotin [extracellular space] + H+ [extracellular space] → Biotin [cytosol] + H+ [cytosol] | several | - | CLOINNGCF_051065075_08035 | -
Benzoate transport (diffusion) | Benzoate [extracellular space] ⇌ Benzoate [cytosol] | several | - | none (spontaneous) | -
CO2 transporter via diffusion | CO2 [extracellular space] ⇌ CO2 [cytosol] | several | - | none (spontaneous) | -
Deoxyribose transport via ABC system | ATP [cytosol] + Deoxyribose [extracellular space] + H2O [cytosol] → ADP [cytosol] + Deoxyribose [cytosol] + H+ [cytosol] + Phosphate [cytosol] | several | - | CLOINNGCF_051065075_07565 and CLOINNGCF_051065075_09295 | -
Iron  II  transport | Fe2+ [extracellular space] → Fe2+ [cytosol] | several | - | CLOINNGCF_051065075_11540 or CLOINNGCF_051065075_14815 or CLOINNGCF_051065075_15325 or CLOINNGCF_051065075_15330 or CLOINNGCF_051065075_15815 or CLOINNGCF_051065075_16455 or CLOINNGCF_051065075_16920 or CLOINNGCF_051065075_16925 or CLOINNGCF_051065075_16930 | -
Fructose transport via PEP:Pyr PTS (f6p generating) | D-Fructose [extracellular space] + Phosphoenolpyruvate [cytosol] → D-Fructose 6-phosphate [cytosol] + Pyruvate [cytosol] | several | - | CLOINNGCF_051065075_00280 or (CLOINNGCF_051065075_01350 and CLOINNGCF_051065075_01355) or (CLOINNGCF_051065075_04245 and CLOINNGCF_051065075_06335 and CLOINNGCF_051065075_06625) or (CLOINNGCF_051065075_06630 and CLOINNGCF_051065075_07495 and CLOINNGCF_051065075_07505) or (CLOINNGCF_051065075_15855 and CLOINNGCF_051065075_20260 and CLOINNGCF_051065075_20700) or (CLOINNGCF_051065075_00765 and CLOINNGCF_051065075_01910 and CLOINNGCF_051065075_01915 and CLOINNGCF_051065075_21035) or (CLOINNGCF_051065075_02625 and CLOINNGCF_051065075_05310 and CLOINNGCF_051065075_19210 and CLOINNGCF_051065075_21220) or (CLOINNGCF_051065075_16790 and CLOINNGCF_051065075_16795 and CLOINNGCF_051065075_16800 and CLOINNGCF_051065075_16810) | -
Glycine reversible transport via proton symport | Glycine [extracellular space] + H+ [extracellular space] → Glycine [cytosol] + H+ [cytosol] | several | - | CLOINNGCF_051065075_14800 | -
Guanine transport | Guanine [extracellular space] ⇌ Guanine [cytosol] | several | - | CLOINNGCF_051065075_12100 | -
Guanine reversible transport via proton symport | Guanine [extracellular space] + H+ [extracellular space] → Guanine [cytosol] + H+ [cytosol] | several | - | CLOINNGCF_051065075_14710 | -
H2O transport via diffusion | H2O [extracellular space] ⇌ H2O [cytosol] | several | - | none (spontaneous) | -
Hypoxanthine reversible transport via proton symport | H+ [extracellular space] + Hypoxanthine [extracellular space] → H+ [cytosol] + Hypoxanthine [cytosol] | several | - | CLOINNGCF_051065075_14710 | -
Potassium reversible transport  via proton symport | H+ [extracellular space] + Potassium [extracellular space] → H+ [cytosol] + Potassium [cytosol] | several | - | CLOINNGCF_051065075_02455 | -
Maltose transport in via proton symport | H+ [extracellular space] + Maltose [extracellular space] → H+ [cytosol] + Maltose [cytosol] | several | - | CLOINNGCF_051065075_09985 | -
D mannose transport in via proton symport | H+ [extracellular space] + D-Mannose [extracellular space] → H+ [cytosol] + D-Mannose [cytosol] | several | - | CLOINNGCF_051065075_09985 | -
Ammonia reversible transport | Ammonium [extracellular space] ⇌ Ammonium [cytosol] | several | - | CLOINNGCF_051065075_21790 | -
Heme transport | Protoheme [extracellular space] ⇌ Protoheme [cytosol] | several | - | CLOINNGCF_051065075_07700 | -
Spermidine transport in via proton antiport | H+ [extracellular space] + Spermidine [cytosol] → H+ [cytosol] + Spermidine [extracellular space] | several | - | CLOINNGCF_051065075_14110 | -
Sucrose transport in via proton symport | H+ [extracellular space] + Sucrose [extracellular space] → H+ [cytosol] + Sucrose [cytosol] | several | - | CLOINNGCF_051065075_09985 | -
Thymine reversible transport via facilated diffusion | Thymine [extracellular space] ⇌ Thymine [cytosol] | several | - | CLOINNGCF_051065075_12100 | -
Uracil transport via facilated diffusion | Uracil [extracellular space] ⇌ Uracil [cytosol] | several | - | CLOINNGCF_051065075_12100 | -
D xylose reversible transport | D-Xylose [extracellular space] ⇌ D-Xylose [cytosol] | several | - | CLOINNGCF_051065075_06870 and CLOINNGCF_051065075_06875 and CLOINNGCF_051065075_19140 and CLOINNGCF_051065075_21100 | -
Boundary reactions, extracellular space, both ways: L Arabinitol; Glycolaldehyde.
Boundary reactions, cytosol, both ways: D-Aspartate.

Genes: CLOINNGCF_051065075_16890, CLOINNGCF_051065075_05110, CLOINNGCF_051065075_08185, CLOINNGCF_051065075_09985, CLOINNGCF_051065075_04465, CLOINNGCF_051065075_14800, CLOINNGCF_051065075_08035, CLOINNGCF_051065075_07565, CLOINNGCF_051065075_09295, CLOINNGCF_051065075_11540, CLOINNGCF_051065075_14815, CLOINNGCF_051065075_15325, CLOINNGCF_051065075_15330, CLOINNGCF_051065075_15815, CLOINNGCF_051065075_16455, CLOINNGCF_051065075_16920, CLOINNGCF_051065075_16925, CLOINNGCF_051065075_16930, CLOINNGCF_051065075_00280, CLOINNGCF_051065075_01350, CLOINNGCF_051065075_01355, CLOINNGCF_051065075_04245, CLOINNGCF_051065075_06335, CLOINNGCF_051065075_06625, CLOINNGCF_051065075_06630, CLOINNGCF_051065075_07495, CLOINNGCF_051065075_07505, CLOINNGCF_051065075_15855, CLOINNGCF_051065075_20260, CLOINNGCF_051065075_20700, CLOINNGCF_051065075_00765, CLOINNGCF_051065075_01910, CLOINNGCF_051065075_01915, CLOINNGCF_051065075_21035, CLOINNGCF_051065075_02625, CLOINNGCF_051065075_05310, CLOINNGCF_051065075_19210, CLOINNGCF_051065075_21220, CLOINNGCF_051065075_16790, CLOINNGCF_051065075_16795, CLOINNGCF_051065075_16800, CLOINNGCF_051065075_16810, CLOINNGCF_051065075_12100, CLOINNGCF_051065075_14710, CLOINNGCF_051065075_02455, CLOINNGCF_051065075_21790, CLOINNGCF_051065075_07700, CLOINNGCF_051065075_14110, CLOINNGCF_051065075_06870, CLOINNGCF_051065075_06875, CLOINNGCF_051065075_19140, CLOINNGCF_051065075_21100